One subsystem of Universal-model-MNXref-all (YunliEricHsieh/IMIC), a genome-scale metabolic model of an organism or community that the file does not name: 9438 reactions (part 10 of 38).
The model file names no subsystems; reactions are grouped by the subsystem or pathway that their identifiers have in BiGG, VMH, KEGG or MetaCyc, so a group may be only a fragment of its pathway.

2018. MNXR123924_e
   N,N'-diacetylchitobiose [cytosol] + an [HPr protein]-Npi-phospho-L-histidine [extracellular space] ⇌ an [HPr]-L-histidine [extracellular space] + diacetylchitobiose-6'-phosphate [extracellular space]

2019. MNXR123925_e
   D-mannitol [cytosol] + an [HPr protein]-Npi-phospho-L-histidine [extracellular space] ⇌ an [HPr]-L-histidine [extracellular space] + D-mannitol 1-phosphate [extracellular space]

2020. MNXR123927_e
   galactitol [cytosol] + an [HPr protein]-Npi-phospho-L-histidine [extracellular space] ⇌ an [HPr]-L-histidine [extracellular space] + galactitol 1-phosphate [extracellular space]

2021. MNXR141017_e
   2-Deoxy-D-glucose [cytosol] + an [HPr protein]-Npi-phospho-L-histidine [extracellular space] ⇌ an [HPr]-L-histidine [extracellular space] + 2-deoxy-D-glucose 6-phosphate [extracellular space]

2022. MNXR165339_e
   Glucoselysine [cytosol] + an [HPr protein]-Npi-phospho-L-histidine [extracellular space] ⇌ Glucoselysine-6-phosphate [extracellular space] + an [HPr]-L-histidine [extracellular space]

2023. MNXR194004_e
   D-tagatopyranose [cytosol] + an [HPr protein]-Npi-phospho-L-histidine [extracellular space] ⇌ an [HPr]-L-histidine [extracellular space] + D-tagatose 1-phosphate [extracellular space]

2024. MNXR135013_e
   H(+) [cytosol] + 2-deoxy-D-glucose 6-phosphate [cytosol] ⇌ H(+) [extracellular space] + 2-deoxy-D-glucose 6-phosphate [extracellular space]

2025. MNXR136513_e
   D-mannitol [cytosol] + Mani-EIIBC-phosphate [extracellular space] ⇌ Mani-EIIBC [extracellular space] + D-mannitol 1-phosphate [extracellular space]

2026. MNXR156934_e
   D-mannitol 1-phosphate [cytosol] ⇌ D-mannitol 1-phosphate [extracellular space]

2027. MNXR178644_e
   keto-D-fructose [cytosol] + phosphoenolpyruvate [extracellular space] ⇌ beta-D-fructose 6-phosphate [extracellular space] + pyruvate [extracellular space]

2028. MNXR124033_e
   beta-D-fructose 6-phosphate [cytosol] + phosphate [extracellular space] ⇌ phosphate [cytosol] + beta-D-fructose 6-phosphate [extracellular space]

2029. MNXR137060_e
   H(+) [cytosol] + beta-D-fructose 6-phosphate [cytosol] ⇌ H(+) [extracellular space] + beta-D-fructose 6-phosphate [extracellular space]

2030. MNXR151600_e
   beta-D-fructose 6-phosphate [cytosol] ⇌ beta-D-fructose 6-phosphate [extracellular space]

2031. MNXR182405_e
   beta-D-fructose [cytosol] + phosphoenolpyruvate [extracellular space] ⇌ beta-D-fructose 6-phosphate [extracellular space] + pyruvate [extracellular space]

2032. MNXR99079_e
   beta-D-fructose 6-phosphate [cytosol] + 2 phosphate [extracellular space] ⇌ 2 phosphate [cytosol] + beta-D-fructose 6-phosphate [extracellular space]

2033. MNXR179388_e
   NADH [cytosol] + acetyl-CoA [cytosol] + CO2 [extracellular space] ⇌ CoA [cytosol] + NAD(+) [cytosol] + pyruvate [extracellular space]

2034. MNXR180552_e
   pyruvate [cytosol] + Mitochindrial Hydroxide [extracellular space] ⇌ H2O [cytosol] + pyruvate [extracellular space]

2035. MNXR188930_e
   alpha,alpha-trehalose [cytosol] + phosphoenolpyruvate [extracellular space] ⇌ pyruvate [extracellular space] + alpha,alpha-trehalose 6-phosphate [extracellular space]

2036. MNXR190535_e
   N-acetyl-D-mannosamine [cytosol] + 2 H(+) [extracellular space] + phosphoenolpyruvate [extracellular space] ⇌ N-acetyl-D-mannosamine 6-phosphate [extracellular space] + pyruvate [extracellular space]

2037. MNXR97839_e
   pyruvate [cytosol] + (R)-lactate [extracellular space] ⇌ (R)-lactate [cytosol] + pyruvate [extracellular space]

2038. MNXR99932_e
   D-galactosamine [cytosol] + phosphoenolpyruvate [extracellular space] ⇌ pyruvate [extracellular space] + D-galactosamine 6-phosphate [extracellular space]

2039. MNXR97837_e
   pyruvate [cytosol] + 2 Ferrocytochrome [extracellular space] ⇌ (R)-lactate [cytosol] + 2 Ferricytochrome c [extracellular space]

2040. MNXR97838_e
   H(+) [cytosol] + (R)-lactate [cytosol] ⇌ H(+) [extracellular space] + (R)-lactate [extracellular space]

2041. MNXR97840_e
   (R)-lactate [cytosol] ⇌ (R)-lactate [extracellular space]

2042. MNXR142715_e
   2 H(+) [cytosol] + 2 Ferrocytochrome [extracellular space] + Ubiquinone [extracellular space] ⇌ 2 H(+) [extracellular space] + 2 Ferricytochrome c [extracellular space] + Ubiquinol [extracellular space]

2043. MNXR155414_e
   2 H(+) [cytosol] + ubiquinone-9 [extracellular space] + 2 Ferrocytochrome [extracellular space] ⇌ 2 H(+) [extracellular space] + ubiquinol-9 [extracellular space] + 2 Ferricytochrome c [extracellular space]

2044. MNXR136543_e
   alpha,alpha-trehalose [cytosol] + Tre-EIIBC-phosphate [extracellular space] ⇌ alpha,alpha-trehalose 6-phosphate [extracellular space] + Tre-EIIBC [extracellular space]

2045. MNXR157161_e
   alpha,alpha-trehalose 6-phosphate [cytosol] ⇌ alpha,alpha-trehalose 6-phosphate [extracellular space]

2046. MNXR144769_e
   4 H(+) [cytosol] + NADH [cytosol] + ubiquinone-2 [cytosol] ⇌ ubiquinol-6 [cytosol] + NAD(+) [cytosol] + 4 H(+) [extracellular space]

2047. MNXR144889_e
   2 H(+) [cytosol] + NADH [cytosol] + ubiquinone-2 [cytosol] ⇌ ubiquinol-8 [cytosol] + NAD(+) [cytosol] + 2 H(+) [extracellular space]

2048. MNXR145757_e
   H(+) [cytosol] + NADH [cytosol] + ubiquinone-6 [extracellular space] ⇌ NAD(+) [cytosol] + ubiquinol-6 [extracellular space]

2049. MNXR145764_e
   ADP-ribose [cytosol] + nicotinamide [cytosol] ⇌ H(+) [cytosol] + NAD(+) [cytosol] + H2O [extracellular space]

2050. MNXR159743_e
   5 H(+) [cytosol] + NADH [cytosol] + ubiquinone-6 [cytosol] ⇌ ubiquinol-6 [cytosol] + NAD(+) [cytosol] + 4 H(+) [extracellular space]

2051. MNXR159746_e
   5 H(+) [cytosol] + NADH [cytosol] + ubiquinone-9 [cytosol] ⇌ ubiquinol-9 [cytosol] + NAD(+) [cytosol] + 4 H(+) [extracellular space]

2052. MNXR179697_e
   NADH [cytosol] + 2 Ascorbate radical [extracellular space] ⇌ NAD(+) [cytosol] + 2 L-ascorbate [extracellular space]

2053. MNXR141013_e
   H(+) [cytosol] + L-ascorbate [cytosol] ⇌ H(+) [extracellular space] + L-ascorbate [extracellular space]

2054. MNXR151648_e
   H(+) [cytosol] + phosphoenolpyruvate [cytosol] + L-ascorbate [extracellular space] ⇌ pyruvate [cytosol] + L-ascorbate-6-phosphate [cytosol]

2055. MNXR104711_e
   D-Tagatose 1-phosphate [cytosol] + pyruvate [cytosol] ⇌ 2 H(+) [cytosol] + phosphoenolpyruvate [cytosol] + keto-D-tagatose [extracellular space]

2056. MNXR104707_e
   keto-D-tagatose [cytosol] ⇌ keto-D-tagatose [extracellular space]

2057. MNXR134982_e
   H(+) [cytosol] + keto-D-tagatose [cytosol] ⇌ H(+) [extracellular space] + keto-D-tagatose [extracellular space]

2058. MNXR174797_e
   H(+) [cytosol] + ADP [cytosol] + keto-D-tagatose [cytosol] + phosphate [cytosol] ⇌ ATP [cytosol] + H2O [cytosol] + keto-D-tagatose [extracellular space]

2059. MNXR135824_e
   beta-D-fructose 6-phosphate [cytosol] + pyruvate [cytosol] ⇌ phosphoenolpyruvate [cytosol] + D-fructose [extracellular space]

2060. MNXR136476_e
   beta-D-fructose 6-phosphate [cytosol] + Lev-EIIBCD [cytosol] ⇌ Lev-EIIBCD-phosphate [cytosol] + D-fructose [extracellular space]

2061. MNXR136477_e
   beta-D-fructose 1-phosphate [cytosol] + FruA-EIIBC [cytosol] ⇌ FruA-EIIBC-phosphate [cytosol] + D-fructose [extracellular space]

2062. MNXR153611_e
   beta-D-fructose 1-phosphate [cytosol] + pyruvate [cytosol] ⇌ phosphoenolpyruvate [cytosol] + D-fructose [extracellular space]

2063. MNXR153613_e
   D-fructose [cytosol] ⇌ D-fructose [extracellular space]

2064. MNXR153616_e
   H(+) [cytosol] + D-fructose [cytosol] ⇌ H(+) [extracellular space] + D-fructose [extracellular space]

2065. MNXR186275_e
   beta-D-fructose 1-phosphate [cytosol] + Protein-Histidines [cytosol] ⇌ N(pros)-phospho-L-histidine residue [cytosol] + D-fructose [extracellular space]

2066. MNXR184670_e
   beta-L-sorbopyranose 1-phosphate [cytosol] + Protein-Histidines [cytosol] ⇌ N(pros)-phospho-L-histidine residue [cytosol] + beta-L-sorbopyranose [extracellular space]

2067. MNXR119195_e
   beta-L-sorbopyranose 1-phosphate [cytosol] + an [HPr]-L-histidine [cytosol] ⇌ an [HPr protein]-Npi-phospho-L-histidine [cytosol] + beta-L-sorbopyranose [extracellular space]

2068. MNXR119176_e
   an [HPr protein]-Npi-phospho-L-histidine [cytosol] + D-fructopyranose [extracellular space] ⇌ an [HPr]-L-histidine [cytosol] + D-fructopyranose 1-phosphate [cytosol]

2069. MNXR119177_e
   an [HPr protein]-Npi-phospho-L-histidine [cytosol] + beta-D-fructopyranose [extracellular space] ⇌ an [HPr]-L-histidine [cytosol] + beta-D-fructopyranose 1-phosphate [cytosol]

2070. MNXR119179_e
   beta-lactose 6'-phosphate [cytosol] + an [HPr]-L-histidine [cytosol] ⇌ an [HPr protein]-Npi-phospho-L-histidine [cytosol] + beta-lactose [extracellular space]

2071. MNXR119180_e
   alpha-D-cellobiose 6'-phosphate [cytosol] + an [HPr]-L-histidine [cytosol] ⇌ an [HPr protein]-Npi-phospho-L-histidine [cytosol] + alpha-cellobiose [extracellular space]

2072. MNXR119181_e
   6-phospho-beta-D-glucosyl-(1->4)-beta-D-glucose [cytosol] + an [HPr]-L-histidine [cytosol] ⇌ an [HPr protein]-Npi-phospho-L-histidine [cytosol] + beta-cellobiose [extracellular space]

2073. MNXR119183_e
   beta-D-mannose 6-phosphate [cytosol] + an [HPr]-L-histidine [cytosol] ⇌ an [HPr protein]-Npi-phospho-L-histidine [cytosol] + beta-D-mannose [extracellular space]

2074. MNXR119185_e
   an [HPr protein]-Npi-phospho-L-histidine [cytosol] + aldehydo-D-galactose [extracellular space] ⇌ an [HPr]-L-histidine [cytosol] + aldehydo-D-galactose 6-phosphate [cytosol]

2075. MNXR119191_e
   alpha-L-sorbofuranose 1-phosphate [cytosol] + an [HPr]-L-histidine [cytosol] ⇌ an [HPr protein]-Npi-phospho-L-histidine [cytosol] + alpha-L-sorbofuranose [extracellular space]

2076. MNXR119192_e
   beta-L-sorbofuranose 1-phosphate [cytosol] + an [HPr]-L-histidine [cytosol] ⇌ an [HPr protein]-Npi-phospho-L-histidine [cytosol] + beta-L-sorbofuranose [extracellular space]

2077. MNXR119196_e
   alpha,beta-trehalose 6-phosphate [cytosol] + an [HPr]-L-histidine [cytosol] ⇌ an [HPr protein]-Npi-phospho-L-histidine [cytosol] + alpha,beta-trehalose [extracellular space]

2078. MNXR119198_e
   N-acetyl-alpha-D-glucosamine 6-phosphate [cytosol] + an [HPr]-L-histidine [cytosol] ⇌ an [HPr protein]-Npi-phospho-L-histidine [cytosol] + N-acetyl-alpha-D-glucosamine [extracellular space]

2079. MNXR119199_e
   an [HPr protein]-Npi-phospho-L-histidine [cytosol] + N-acetyl-beta-D-glucosamine [extracellular space] ⇌ an [HPr]-L-histidine [cytosol] + N-acetyl-beta-D-glucosamine 6-phosphate [cytosol]

2080. MNXR123117_e
   N-acetyl-beta-D-muramate 6-phosphate [cytosol] + an [HPr]-L-histidine [cytosol] ⇌ an [HPr protein]-Npi-phospho-L-histidine [cytosol] + N-acetyl-D-muramate [extracellular space]

2081. MNXR123143_e
   an [HPr protein]-Npi-phospho-L-histidine [cytosol] + (2R)-2-O-(alpha-D-mannosyl)-glycerate [extracellular space] ⇌ an [HPr]-L-histidine [cytosol] + (2R)-2-O-(6-phospho-alpha-D-mannosyl)-glycerate [cytosol]

2082. MNXR123931_e
   alpha-D-glucosamine 6-phosphate [cytosol] + an [HPr]-L-histidine [cytosol] ⇌ an [HPr protein]-Npi-phospho-L-histidine [cytosol] + beta-D-glucosamine [extracellular space]

2083. MNXR137050_e
   H(+) [cytosol] + beta-D-glucosamine [extracellular space] ⇌ beta-D-glucosamine [cytosol] + H(+) [extracellular space]

2084. MNXR174720_e
   H(+) [cytosol] + beta-D-glucosamine [cytosol] + ADP [cytosol] + phosphate [cytosol] ⇌ ATP [cytosol] + H2O [cytosol] + beta-D-glucosamine [extracellular space]

2085. MNXR185522_e
   alpha-D-glucosamine 6-phosphate [cytosol] + Protein-Histidines [cytosol] ⇌ N(pros)-phospho-L-histidine residue [cytosol] + beta-D-glucosamine [extracellular space]

2086. MNXR188093_e
   alpha-D-glucosamine 6-phosphate [cytosol] + pyruvate [cytosol] ⇌ H(+) [cytosol] + phosphoenolpyruvate [cytosol] + beta-D-glucosamine [extracellular space]

2087. MNXR192568_e
   beta-D-glucosamine [cytosol] ⇌ beta-D-glucosamine [extracellular space]

2088. MNXR136582_e
   pyruvate [cytosol] + salicin-6-phosphate [cytosol] ⇌ phosphoenolpyruvate [cytosol] + salicylate [extracellular space]

2089. MNXR136971_e
   salicylate [cytosol] ⇌ salicylate [extracellular space]

2090. MNXR137102_e
   H(+) [cytosol] + salicylate [cytosol] ⇌ H(+) [extracellular space] + salicylate [extracellular space]

2091. MNXR180094_e
   H(+) [cytosol] + salicylate [extracellular space] ⇌ salicylate [cytosol] + H(+) [extracellular space]

2092. MNXR138170_e
   pyruvate [cytosol] + diacetylchitobiose-6'-phosphate [cytosol] ⇌ phosphoenolpyruvate [cytosol] + N,N'-diacetylchitobiose [extracellular space]

2093. MNXR138171_e
   N,N'-diacetylchitobiose [cytosol] ⇌ N,N'-diacetylchitobiose [extracellular space]

2094. MNXR145530_e
   H(+) [cytosol] + phosphoenolpyruvate [cytosol] + 2(alpha-D-Mannosyl)-D-glycerate [extracellular space] ⇌ pyruvate [cytosol] + 2(alpha-D-Mannosyl-6-phosphate)-D-glycerate [cytosol]

2095. MNXR145531_e
   pyruvate [cytosol] + (2R)-2-O-(6-phospho-alpha-D-mannosyl)-glycerate [cytosol] ⇌ phosphoenolpyruvate [cytosol] + (2R)-2-O-(alpha-D-mannosyl)-glycerate [extracellular space]

2096. MNXR145533_e
   (2R)-2-O-(alpha-D-mannosyl)-glycerate [cytosol] ⇌ (2R)-2-O-(alpha-D-mannosyl)-glycerate [extracellular space]

2097. MNXR187827_e
   Protein-Histidines [cytosol] + (2R)-2-O-(6-phospho-alpha-D-mannosyl)-glycerate [cytosol] ⇌ N(pros)-phospho-L-histidine residue [cytosol] + (2R)-2-O-(alpha-D-mannosyl)-glycerate [extracellular space]

2098. MNXR184931_e
   2-amino-2-deoxy-D-gluconate 6-phosphate [cytosol] + Protein-Histidines [cytosol] ⇌ N(pros)-phospho-L-histidine residue [cytosol] + 2-amino-2-deoxy-D-gluconate [extracellular space]

2099. MNXR134986_e
   H(+) [cytosol] + 2-amino-2-deoxy-D-gluconate [cytosol] ⇌ H(+) [extracellular space] + 2-amino-2-deoxy-D-gluconate [extracellular space]

2100. MNXR185311_e
   beta-L-sorbofuranose 1-phosphate [cytosol] + Protein-Histidines [cytosol] ⇌ N(pros)-phospho-L-histidine residue [cytosol] + beta-L-sorbofuranose [extracellular space]

2101. MNXR185325_e
   beta-lactose 6'-phosphate [cytosol] + Protein-Histidines [cytosol] ⇌ N(pros)-phospho-L-histidine residue [cytosol] + beta-lactose [extracellular space]

2102. MNXR185621_e
   alpha-maltose 6'-phosphate [cytosol] + Protein-Histidines [cytosol] ⇌ N(pros)-phospho-L-histidine residue [cytosol] + alpha-maltose [extracellular space]

2103. MNXR151263_e
   alpha-maltose 6'-phosphate [cytosol] + an [HPr]-L-histidine [cytosol] ⇌ an [HPr protein]-Npi-phospho-L-histidine [cytosol] + alpha-maltose [extracellular space]

2104. MNXR174803_e
   H(+) [cytosol] + alpha-maltose [cytosol] + ADP [cytosol] + phosphate [cytosol] ⇌ ATP [cytosol] + H2O [cytosol] + alpha-maltose [extracellular space]

2105. MNXR178831_e
   H(+) [cytosol] + alpha-maltose [cytosol] ⇌ H(+) [extracellular space] + alpha-maltose [extracellular space]

2106. MNXR191974_e
   alpha-maltose [cytosol] ⇌ alpha-maltose [extracellular space]

2107. MNXR123933_e
   D-sorbitol 6-phosphate [cytosol] + an [HPr]-L-histidine [cytosol] ⇌ an [HPr protein]-Npi-phospho-L-histidine [cytosol] + D-sorbitol [extracellular space]

2108. MNXR140514_e
   an [HPr protein]-Npi-phospho-L-histidine [cytosol] + keto-L-sorbose [extracellular space] ⇌ an [HPr]-L-histidine [cytosol] + L-sorbose 1-phosphate [cytosol]

2109. MNXR165338_e
   an [HPr protein]-Npi-phospho-L-histidine [cytosol] + N(6)-(D-fructosyl)-L-lysine [extracellular space] ⇌ an [HPr]-L-histidine [cytosol] + N(6)-(6-phospho-D-fructosyl)-L-lysine [cytosol]

2110. MNXR104288_e
   D-sorbitol [cytosol] ⇌ D-sorbitol [extracellular space]

2111. MNXR104291_e
   H(+) [cytosol] + D-sorbitol [cytosol] ⇌ H(+) [extracellular space] + D-sorbitol [extracellular space]

2112. MNXR178999_e
   H(+) [cytosol] + ADP [cytosol] + D-sorbitol [cytosol] + phosphate [cytosol] ⇌ ATP [cytosol] + H2O [cytosol] + D-sorbitol [extracellular space]

2113. MNXR187397_e
   Protein-Histidines [cytosol] + D-mannitol 1-phosphate [cytosol] ⇌ N(pros)-phospho-L-histidine residue [cytosol] + D-sorbitol [extracellular space]

2114. MNXR185634_e
   alpha-L-sorbofuranose 1-phosphate [cytosol] + Protein-Histidines [cytosol] ⇌ N(pros)-phospho-L-histidine residue [cytosol] + alpha-L-sorbofuranose [extracellular space]

2115. MNXR186001_e
   Protein-Histidines [cytosol] + L-ascorbate 6-phosphate [cytosol] ⇌ N(pros)-phospho-L-histidine residue [cytosol] + L-ascorbate [extracellular space]

2116. MNXR186934_e
   D-fructopyranose 1-phosphate [cytosol] + Protein-Histidines [cytosol] ⇌ N(pros)-phospho-L-histidine residue [cytosol] + D-fructopyranose [extracellular space]

2117. MNXR187215_e
   alpha-D-cellobiose 6'-phosphate [cytosol] + Protein-Histidines [cytosol] ⇌ N(pros)-phospho-L-histidine residue [cytosol] + alpha-cellobiose [extracellular space]

2118. MNXR187531_e
   alpha-D-galactose 6-phosphate [cytosol] + Protein-Histidines [cytosol] ⇌ N(pros)-phospho-L-histidine residue [cytosol] + aldehydo-D-galactose [extracellular space]

2119. MNXR136478_e
   H(+) [cytosol] + D-galactose [cytosol] ⇌ H(+) [extracellular space] + aldehydo-D-galactose [extracellular space]

2120. MNXR165372_e
   H(+) [cytosol] + aldehydo-D-galactose [cytosol] + ADP [cytosol] + phosphate [cytosol] ⇌ ATP [cytosol] + H2O [cytosol] + aldehydo-D-galactose [extracellular space]

2121. MNXR151649_e
   pyruvate [cytosol] + L-ascorbate 6-phosphate [cytosol] ⇌ phosphoenolpyruvate [cytosol] + L-ascorbate [extracellular space]

2122. MNXR155827_e
   Diadinoxanthin [cytosol] + L-ascorbate [extracellular space] ⇌ N-octadecanoylsphinganine [cytosol] + L-dehydroascorbic acid [extracellular space] + H2O [extracellular space]

2123. MNXR192535_e
   L-dehydroascorbic acid [cytosol] ⇌ L-dehydroascorbic acid [extracellular space]

2124. MNXR194616_e
   monodehydro-L-ascorbate radical [cytosol] + L-ascorbate [extracellular space] ⇌ L-ascorbate [cytosol] + monodehydro-L-ascorbate radical [extracellular space]

2125. MNXR154681_e
   L-dehydroascorbic acid [cytosol] + H2O [cytosol] + all-trans-zeaxanthin [extracellular space] ⇌ H(+) [cytosol] + L-ascorbate [cytosol] + all-trans-antheraxanthin [extracellular space]

2126. MNXR163261_e
   L-dehydroascorbic acid [cytosol] + H2O [cytosol] + all-trans-antheraxanthin [extracellular space] ⇌ H(+) [cytosol] + L-ascorbate [cytosol] + Violaxanthin [extracellular space]

2127. MNXR179698_e
   L-dehydroascorbic acid [cytosol] + 2 H2O [extracellular space] ⇌ L-ascorbate [cytosol] + H(+) [extracellular space] + H2O2 [extracellular space]

2128. MNXR152777_e
   H(+) [cytosol] + phosphoenolpyruvate [cytosol] + N-Acetylmuramate [extracellular space] ⇌ pyruvate [cytosol] + N-acetylmuramate 6-phosphate [cytosol]

2129. MNXR151711_e
   pyruvate [cytosol] + 2 Cytochrome c2+ [extracellular space] ⇌ (S)-lactate [cytosol] + 2 Cytochrome c3+ [extracellular space]

2130. MNXR106029_e
   butanoate [cytosol] + (S)-lactate [extracellular space] ⇌ (S)-lactate [cytosol] + butanoate [extracellular space]

2131. MNXR96352_e
   butanoate [cytosol] ⇌ butanoate [extracellular space]

2132. MNXR96353_e
   H(+) [cytosol] + butanoate [cytosol] ⇌ H(+) [extracellular space] + butanoate [extracellular space]

2133. MNXR96354_e
   Na(+) [cytosol] + butanoate [cytosol] ⇌ Na(+) [extracellular space] + butanoate [extracellular space]

2134. MNXR172990_e
   Na(+) [cytosol] + acetoacetate [cytosol] ⇌ Na(+) [extracellular space] + acetoacetate [extracellular space]

2135. MNXR172991_e
   Na(+) [cytosol] + acetoacetate [extracellular space] ⇌ acetoacetate [cytosol] + Na(+) [extracellular space]

2136. MNXR172992_e
   Na(+) [cytosol] + 4-methyl-2-oxopentanoate [cytosol] ⇌ Na(+) [extracellular space] + 4-methyl-2-oxopentanoate [extracellular space]

2137. MNXR172993_e
   Na(+) [cytosol] + 4-methyl-2-oxopentanoate [extracellular space] ⇌ 4-methyl-2-oxopentanoate [cytosol] + Na(+) [extracellular space]

2138. MNXR177582_e
   CO2 [cytosol] + N(6)-biotinyl-L-lysine residue [cytosol] + Na(+) [extracellular space] ⇌ carboxybiotinyl-L-lysine residue [cytosol] + Na(+) [cytosol]

2139. MNXR178392_e
   Drugs [cytosol] + Na(+) [extracellular space] ⇌ Na(+) [cytosol] + Drugs [extracellular space]

2140. MNXR178651_e
   H(+) [cytosol] + Drugs [extracellular space] ⇌ Drugs [cytosol] + H(+) [extracellular space]

2141. MNXR178653_e
   Drugs [cytosol] ⇌ Drugs [extracellular space]

2142. MNXR178669_e
   2 H(+) [cytosol] + Drugs [extracellular space] ⇌ Drugs [cytosol] + 2 H(+) [extracellular space]

2143. MNXR178677_e
   H(+) [cytosol] + Na(+) [cytosol] ⇌ H(+) [extracellular space] + Na(+) [extracellular space]

2144. MNXR179008_e
   Na(+) [cytosol] + Groups [cytosol] ⇌ Na(+) [extracellular space] + Groups [extracellular space]

2145. MNXR179232_e
   Na(+) [cytosol] + D-glutamate [cytosol] ⇌ Na(+) [extracellular space] + D-glutamate [extracellular space]

2146. MNXR179253_e
   Na(+) [cytosol] + (S,S)-tartrate [cytosol] ⇌ Na(+) [extracellular space] + (S,S)-tartrate [extracellular space]

2147. MNXR179254_e
   Na(+) [cytosol] + (2R,3R)-tartrate [cytosol] ⇌ Na(+) [extracellular space] + (2R,3R)-tartrate [extracellular space]

2148. MNXR182399_e
   H(+) [cytosol] + NADH [cytosol] + ubiquinone-8 [cytosol] + Na(+) [cytosol] ⇌ ubiquinol-8 [cytosol] + NAD(+) [cytosol] + Na(+) [extracellular space]

2149. MNXR182400_e
   H(+) [cytosol] + NADH [cytosol] + ubiquinone-9 [cytosol] + Na(+) [cytosol] ⇌ ubiquinol-9 [cytosol] + NAD(+) [cytosol] + Na(+) [extracellular space]

2150. MNXR182401_e
   H(+) [cytosol] + NADH [cytosol] + Na(+) [cytosol] + ubiquinone-10 [cytosol] ⇌ ubiquinol-10 [cytosol] + NAD(+) [cytosol] + Na(+) [extracellular space]

2151. MNXR185494_e
   Na(+) [cytosol] + tetraphenylphosphonium [extracellular space] ⇌ tetraphenylphosphonium [cytosol] + Na(+) [extracellular space]

2152. MNXR186398_e
   NADH [cytosol] + 2 Oxidized-ferredoxins [cytosol] + Na(+) [extracellular space] ⇌ Na(+) [cytosol] + 2 Reduced-ferredoxins [cytosol] + NAD(+) [cytosol]

2153. MNXR186844_e
   Na(+) [cytosol] + deoxycholate [extracellular space] ⇌ deoxycholate [cytosol] + Na(+) [extracellular space]

2154. MNXR186877_e
   CO2 [cytosol] + acetate [cytosol] + Na(+) [extracellular space] ⇌ H(+) [cytosol] + Na(+) [cytosol] + malonate [cytosol]

2155. MNXR186910_e
   Na(+) [cytosol] + norfloxacin [extracellular space] ⇌ norfloxacin [cytosol] + Na(+) [extracellular space]

2156. MNXR190868_e
   cytidine [cytosol] + Na(+) [cytosol] ⇌ cytidine [extracellular space] + Na(+) [extracellular space]

2157. MNXR190864_e
   cytidine [cytosol] ⇌ cytidine [extracellular space]

2158. MNXR190866_e
   H(+) [cytosol] + cytidine [cytosol] ⇌ H(+) [extracellular space] + cytidine [extracellular space]

2159. MNXR97046_e
   cytidine [cytosol] + 2 Na(+) [cytosol] ⇌ cytidine [extracellular space] + 2 Na(+) [extracellular space]

2160. MNXR191138_e
   L-leucine [cytosol] + Na(+) [cytosol] ⇌ L-leucine [extracellular space] + Na(+) [extracellular space]

2161. MNXR180569_e
   L-leucine [cytosol] + ATP [cytosol] ⇌ ADP [cytosol] + L-leucine [extracellular space]

2162. MNXR180570_e
   L-leucine [cytosol] + ATP [extracellular space] ⇌ L-leucine [extracellular space] + ADP [extracellular space]

2163. MNXR191134_e
   H(+) [cytosol] + L-leucine [cytosol] + ADP [cytosol] + phosphate [cytosol] ⇌ ATP [cytosol] + H2O [cytosol] + L-leucine [extracellular space]

2164. MNXR191136_e
   H(+) [cytosol] + L-leucine [cytosol] ⇌ H(+) [extracellular space] + L-leucine [extracellular space]

2165. MNXR191140_e
   L-leucine [cytosol] ⇌ L-leucine [extracellular space]

2166. MNXR191142_e
   H(+) [cytosol] + L-leucine [extracellular space] ⇌ L-leucine [cytosol] + H(+) [extracellular space]

2167. MNXR193820_e
   arsenate [cytosol] + Na(+) [cytosol] ⇌ arsenate [extracellular space] + Na(+) [extracellular space]

2168. MNXR178652_e
   arsenate [cytosol] + H(+) [extracellular space] + ADP [extracellular space] + phosphate [extracellular space] ⇌ arsenate [extracellular space] + ATP [extracellular space] + H2O [extracellular space]

2169. MNXR193821_e
   H(+) [cytosol] + arsenate [cytosol] + ADP [cytosol] + phosphate [cytosol] ⇌ ATP [cytosol] + H2O [cytosol] + arsenate [extracellular space]

2170. MNXR95963_e
   arsenate [cytosol] ⇌ arsenate [extracellular space]

2171. MNXR96074_e
   H(+) [cytosol] + arsenate [cytosol] ⇌ H(+) [extracellular space] + arsenate [extracellular space]

2172. MNXR96075_e
   arsenate [cytosol] + Na(+) [extracellular space] ⇌ Na(+) [cytosol] + arsenate [extracellular space]

2173. MNXR193994_e
   precolibactin 1491 [cytosol] + Na(+) [extracellular space] ⇌ Na(+) [cytosol] + precolibactin 1491 [extracellular space]

2174. MNXR194296_e
   2-hydroxyethane-1-sulfonate [cytosol] + Na(+) [cytosol] ⇌ 2-hydroxyethane-1-sulfonate [extracellular space] + Na(+) [extracellular space]

2175. MNXR100880_e
   H(+) [cytosol] + 2-hydroxyethane-1-sulfonate [cytosol] + ADP [cytosol] + phosphate [cytosol] ⇌ ATP [cytosol] + H2O [cytosol] + 2-hydroxyethane-1-sulfonate [extracellular space]

2176. MNXR100881_e
   2-hydroxyethane-1-sulfonate [cytosol] ⇌ 2-hydroxyethane-1-sulfonate [extracellular space]

2177. MNXR137058_e
   H(+) [cytosol] + 2-hydroxyethane-1-sulfonate [cytosol] ⇌ H(+) [extracellular space] + 2-hydroxyethane-1-sulfonate [extracellular space]

2178. MNXR194666_e
   tetrahydroxoborate [cytosol] + 2 Na(+) [cytosol] ⇌ tetrahydroxoborate [extracellular space] + 2 Na(+) [extracellular space]

2179. MNXR194736_e
   succinate [cytosol] + 3 Na(+) [extracellular space] ⇌ 3 Na(+) [cytosol] + succinate [extracellular space]

2180. MNXR153603_e
   FADH2 [cytosol] + 2 H(+) [extracellular space] + fumarate [extracellular space] ⇌ FAD [cytosol] + succinate [extracellular space]

2181. MNXR153604_e
   FADH2 [cytosol] + fumarate [extracellular space] ⇌ H(+) [cytosol] + FAD [cytosol] + succinate [extracellular space]

2182. MNXR179637_e
   succinyl-CoA [cytosol] + ADP [cytosol] + phosphate [cytosol] ⇌ ATP [cytosol] + succinate [extracellular space] + CoA [extracellular space]

2183. MNXR180476_e
   H(+) [cytosol] + D-cystathionine [cytosol] + succinate [extracellular space] ⇌ cysteine [cytosol] + O-succinyl-L-homoserine [cytosol]

2184. MNXR151243_e
   H(+) [cytosol] + cysteine [cytosol] ⇌ H(+) [extracellular space] + L-cysteine [extracellular space]

2185. MNXR105543_e
   L-serine [cytosol] + L-cysteine [extracellular space] ⇌ L-cysteine [cytosol] + L-serine [extracellular space]

2186. MNXR104341_e
   L-glutamine [cytosol] + L-serine [extracellular space] ⇌ L-serine [cytosol] + L-glutamine [extracellular space]

2187. MNXR100258_e
   H(+) [cytosol] + L-glutamine [cytosol] + ADP [cytosol] + phosphate [cytosol] ⇌ ATP [cytosol] + H2O [cytosol] + L-glutamine [extracellular space]

2188. MNXR100259_e
   L-glutamine [cytosol] ⇌ L-glutamine [extracellular space]

2189. MNXR100260_e
   H(+) [cytosol] + L-glutamine [cytosol] ⇌ H(+) [extracellular space] + L-glutamine [extracellular space]

2190. MNXR100262_e
   H(+) [cytosol] + L-glutamine [extracellular space] ⇌ L-glutamine [cytosol] + H(+) [extracellular space]

2191. MNXR104336_e
   L-glutamine [cytosol] + D-serine [extracellular space] ⇌ D-serine [cytosol] + L-glutamine [extracellular space]

2192. MNXR105529_e
   L-glutamine [cytosol] + L-methionine [extracellular space] ⇌ L-methionine [cytosol] + L-glutamine [extracellular space]

2193. MNXR105530_e
   L-glutamine [cytosol] + L-tryptophan [extracellular space] ⇌ L-tryptophan [cytosol] + L-glutamine [extracellular space]

2194. MNXR105531_e
   L-glutamine [cytosol] + L-phenylalanine [extracellular space] ⇌ L-phenylalanine [cytosol] + L-glutamine [extracellular space]

2195. MNXR105532_e
   L-glutamine [cytosol] + L-tyrosine [extracellular space] ⇌ L-tyrosine [cytosol] + L-glutamine [extracellular space]

2196. MNXR105537_e
   L-homoserine [cytosol] + L-glutamine [extracellular space] ⇌ L-glutamine [cytosol] + L-homoserine [extracellular space]

2197. MNXR100676_e
   H(+) [cytosol] + L-homoserine [extracellular space] ⇌ L-homoserine [cytosol] + H(+) [extracellular space]

2198. MNXR100678_e
   L-homoserine [cytosol] ⇌ L-homoserine [extracellular space]

2199. MNXR105549_e
   L-homoserine [cytosol] + L-serine [extracellular space] ⇌ L-serine [cytosol] + L-homoserine [extracellular space]

2200. MNXR105559_e
   L-homoserine [cytosol] + L-methionine [extracellular space] ⇌ L-methionine [cytosol] + L-homoserine [extracellular space]

2201. MNXR105569_e
   L-homoserine [cytosol] + L-tryptophan [extracellular space] ⇌ L-tryptophan [cytosol] + L-homoserine [extracellular space]

2202. MNXR105572_e
   L-homoserine [cytosol] + L-phenylalanine [extracellular space] ⇌ L-phenylalanine [cytosol] + L-homoserine [extracellular space]

2203. MNXR105579_e
   L-homoserine [cytosol] + L-tyrosine [extracellular space] ⇌ L-tyrosine [cytosol] + L-homoserine [extracellular space]

2204. MNXR105586_e
   L-homoserine [cytosol] + L-cysteine [extracellular space] ⇌ L-cysteine [cytosol] + L-homoserine [extracellular space]

2205. MNXR105606_e
   L-homoserine [cytosol] + L-isoleucine [extracellular space] ⇌ L-isoleucine [cytosol] + L-homoserine [extracellular space]

2206. MNXR105933_e
   L-homoserine [cytosol] + L-arginine [extracellular space] ⇌ L-arginine [cytosol] + L-homoserine [extracellular space]

2207. MNXR105947_e
   L-homoserine [cytosol] + L-ornithine [extracellular space] ⇌ L-ornithine [cytosol] + L-homoserine [extracellular space]

2208. MNXR105979_e
   L-homoserine [cytosol] + L-citrulline [extracellular space] ⇌ L-citrulline [cytosol] + L-homoserine [extracellular space]

2209. MNXR134979_e
   H(+) [cytosol] + L-homoserine [cytosol] ⇌ H(+) [extracellular space] + L-homoserine [extracellular space]

2210. MNXR102226_e
   H(+) [cytosol] + L-citrulline [cytosol] + L-ornithine [extracellular space] ⇌ L-ornithine [cytosol] + H(+) [extracellular space] + L-citrulline [extracellular space]

2211. MNXR105405_e
   L-citrulline [cytosol] + L-ornithine [extracellular space] ⇌ L-ornithine [cytosol] + L-citrulline [extracellular space]

2212. MNXR105611_e
   L-citrulline [cytosol] + L-arginine [extracellular space] ⇌ L-arginine [cytosol] + L-citrulline [extracellular space]

2213. MNXR105967_e
   L-glutamine [cytosol] + L-citrulline [extracellular space] ⇌ L-citrulline [cytosol] + L-glutamine [extracellular space]

2214. MNXR105538_e
   L-glutamine [cytosol] + L-isoleucine [extracellular space] ⇌ L-isoleucine [cytosol] + L-glutamine [extracellular space]

2215. MNXR105921_e
   L-glutamine [cytosol] + L-arginine [extracellular space] ⇌ L-arginine [cytosol] + L-glutamine [extracellular space]

2216. MNXR105936_e
   L-glutamine [cytosol] + L-ornithine [extracellular space] ⇌ L-ornithine [cytosol] + L-glutamine [extracellular space]

2217. MNXR180566_e
   ATP [cytosol] + L-glutamine [cytosol] ⇌ ADP [cytosol] + L-glutamine [extracellular space]

2218. MNXR180567_e
   L-glutamine [cytosol] + ATP [extracellular space] ⇌ L-glutamine [extracellular space] + ADP [extracellular space]

2219. MNXR96998_e
   Na(+) [cytosol] + L-cysteine [cytosol] + L-glutamine [extracellular space] ⇌ L-glutamine [cytosol] + Na(+) [extracellular space] + L-cysteine [extracellular space]

2220. MNXR194866_e
   2 Na(+) [cytosol] + phosphate [extracellular space] ⇌ phosphate [cytosol] + 2 Na(+) [extracellular space]

2221. MNXR195227_e
   2,3-Dimethylsuccinic acid [cytosol] + 3 Na(+) [cytosol] ⇌ 2,3-Dimethylsuccinic acid [extracellular space] + 3 Na(+) [extracellular space]

2222. MNXR195228_e
   2,3-Dimethylsuccinic acid [cytosol] + 3 Na(+) [extracellular space] ⇌ 3 Na(+) [cytosol] + 2,3-Dimethylsuccinic acid [extracellular space]

2223. MNXR94798_e
   Na(+) [cytosol] + 2 hydrogencarbonate [cytosol] ⇌ Na(+) [extracellular space] + 2 hydrogencarbonate [extracellular space]

2224. MNXR94894_e
   Na(+) [cytosol] + 3 hydrogencarbonate [cytosol] ⇌ Na(+) [extracellular space] + 3 hydrogencarbonate [extracellular space]

2225. MNXR94917_e
   3-Methylbutanoic acid [cytosol] + Na(+) [cytosol] ⇌ 3-Methylbutanoic acid [extracellular space] + Na(+) [extracellular space]

2226. MNXR94916_e
   H(+) [cytosol] + 3-Methylbutanoic acid [cytosol] ⇌ H(+) [extracellular space] + 3-Methylbutanoic acid [extracellular space]

2227. MNXR94918_e
   3-Methylbutanoic acid [cytosol] ⇌ 3-Methylbutanoic acid [extracellular space]

2228. MNXR99202_e
   H(+) [cytosol] + diphosphate [cytosol] + 3-methylbutanoyl-CoA [cytosol] + AMP [cytosol] ⇌ ATP [cytosol] + CoA [cytosol] + H(+) [extracellular space] + 3-Methylbutanoic acid [extracellular space]

2229. MNXR95046_e
   2 Na(+) [cytosol] + chloride [cytosol] + trans-4-hydroxy-L-proline [cytosol] ⇌ 2 Na(+) [extracellular space] + chloride [extracellular space] + trans-4-hydroxy-L-proline [extracellular space]

2230. MNXR95660_e
   2-oxoglutarate [cytosol] + Na(+) [cytosol] ⇌ 2-oxoglutarate [extracellular space] + Na(+) [extracellular space]

2231. MNXR180550_e
   2-oxoglutarate [cytosol] + L-glutamate [extracellular space] ⇌ L-glutamate [cytosol] + 2-oxoglutarate [extracellular space]

2232. MNXR94780_e
   2-oxoglutarate [cytosol] + L-2-aminoadipate [extracellular space] ⇌ L-2-aminoadipate [cytosol] + 2-oxoglutarate [extracellular space]

2233. MNXR94819_e
   2-oxoglutarate [cytosol] + 2-oxoadipate [extracellular space] ⇌ 2-oxoadipate [cytosol] + 2-oxoglutarate [extracellular space]

2234. MNXR95658_e
   2-oxoglutarate [cytosol] + isocitrate(3-) [extracellular space] ⇌ isocitrate(3-) [cytosol] + 2-oxoglutarate [extracellular space]

2235. MNXR95661_e
   H(+) [cytosol] + 2-oxoglutarate [cytosol] ⇌ H(+) [extracellular space] + 2-oxoglutarate [extracellular space]

2236. MNXR95662_e
   2-oxoglutarate [cytosol] + 3 Na(+) [cytosol] ⇌ 2-oxoglutarate [extracellular space] + 3 Na(+) [extracellular space]

2237. MNXR95663_e
   2-oxoglutarate [cytosol] ⇌ 2-oxoglutarate [extracellular space]

2238. MNXR95939_e
   2 Na(+) [cytosol] + chloride [cytosol] + L-arginine [cytosol] ⇌ 2 Na(+) [extracellular space] + chloride [extracellular space] + L-arginine [extracellular space]

2239. MNXR95955_e
   Na(+) [cytosol] + L-arginine [cytosol] ⇌ Na(+) [extracellular space] + L-arginine [extracellular space]

2240. MNXR96071_e
   Na(+) [cytosol] + arsenous acid [extracellular space] ⇌ arsenous acid [cytosol] + Na(+) [extracellular space]

2241. MNXR96082_e
   H(+) [cytosol] + 3 Na(+) [cytosol] + D-aspartate [cytosol] + K(+) [extracellular space] ⇌ K(+) [cytosol] + H(+) [extracellular space] + 3 Na(+) [extracellular space] + D-aspartate [extracellular space]

2242. MNXR96254_e
   Na(+) [cytosol] + Bile salt [cytosol] ⇌ Na(+) [extracellular space] + Bile salt [extracellular space]

2243. MNXR96335_e
   Na(+) [cytosol] + biotin [cytosol] ⇌ Na(+) [extracellular space] + biotin [extracellular space]

2244. MNXR96460_e
   Ca(2+) [cytosol] + Na(+) [extracellular space] ⇌ Na(+) [cytosol] + Ca(2+) [extracellular space]

2245. MNXR158235_e
   H(+) [cytosol] + Ca(2+) [extracellular space] + L-homocarnosine [extracellular space] ⇌ Ca(2+) [cytosol] + L-homocarnosine [cytosol] + H(+) [extracellular space]

2246. MNXR179009_e
   H(+) [cytosol] + Ca(2+) [cytosol] ⇌ H(+) [extracellular space] + Ca(2+) [extracellular space]

2247. MNXR96434_e
   H(+) [cytosol] + Ca(2+) [cytosol] + ADP [cytosol] + phosphate [cytosol] ⇌ ATP [cytosol] + H2O [cytosol] + Ca(2+) [extracellular space]

2248. MNXR96435_e
   Ca(2+) [cytosol] + H(+) [extracellular space] + ADP [extracellular space] + phosphate [extracellular space] ⇌ Ca(2+) [extracellular space] + ATP [extracellular space] + H2O [extracellular space]

2249. MNXR96436_e
   Ca(2+) [cytosol] ⇌ Ca(2+) [extracellular space]

2250. MNXR96437_e
   H(+) [cytosol] + Ca(2+) [extracellular space] ⇌ Ca(2+) [cytosol] + H(+) [extracellular space]

2251. MNXR96438_e
   2 Ca(2+) [cytosol] + H(+) [extracellular space] + ADP [extracellular space] + phosphate [extracellular space] ⇌ 2 Ca(2+) [extracellular space] + ATP [extracellular space] + H2O [extracellular space]

2252. MNXR96461_e
   Ca(2+) [cytosol] + 3 Na(+) [extracellular space] ⇌ 3 Na(+) [cytosol] + Ca(2+) [extracellular space]

2253. MNXR96695_e
   2 Na(+) [cytosol] + cholate [cytosol] ⇌ 2 Na(+) [extracellular space] + cholate [extracellular space]

2254. MNXR96707_e
   Na(+) [cytosol] + choline [cytosol] ⇌ Na(+) [extracellular space] + choline [extracellular space]

2255. MNXR96885_e
   2 Na(+) [cytosol] + creatine [cytosol] ⇌ 2 Na(+) [extracellular space] + creatine [extracellular space]

2256. MNXR96991_e
   2 Na(+) [cytosol] + chloride [cytosol] + L-cysteine [cytosol] ⇌ 2 Na(+) [extracellular space] + chloride [extracellular space] + L-cysteine [extracellular space]

2257. MNXR97009_e
   Na(+) [cytosol] + L-cysteine [cytosol] + L-serine [extracellular space] ⇌ L-serine [cytosol] + Na(+) [extracellular space] + L-cysteine [extracellular space]

2258. MNXR97010_e
   H(+) [cytosol] + Na(+) [extracellular space] + L-cysteine [extracellular space] ⇌ Na(+) [cytosol] + L-cysteine [cytosol] + H(+) [extracellular space]

2259. MNXR97015_e
   L-threonine [cytosol] + Na(+) [extracellular space] + L-cysteine [extracellular space] ⇌ Na(+) [cytosol] + L-cysteine [cytosol] + L-threonine [extracellular space]

2260. MNXR97028_e
   Na(+) [cytosol] + L-cysteine [cytosol] ⇌ Na(+) [extracellular space] + L-cysteine [extracellular space]

2261. MNXR97962_e
   2 Na(+) [cytosol] + estrone 3-sulfate [cytosol] ⇌ 2 Na(+) [extracellular space] + estrone 3-sulfate [extracellular space]

2262. MNXR99451_e
   (9Z)-octadecenoate [cytosol] + Na(+) [cytosol] ⇌ (9Z)-octadecenoate [extracellular space] + Na(+) [extracellular space]

2263. MNXR102143_e
   H(+) [cytosol] + (9Z)-octadecenoate [cytosol] ⇌ H(+) [extracellular space] + (9Z)-octadecenoate [extracellular space]

2264. MNXR102175_e
   diphosphate [cytosol] + (9Z)-octadecenoyl-CoA [cytosol] + AMP [cytosol] ⇌ ATP [cytosol] + CoA [cytosol] + (9Z)-octadecenoate [extracellular space]

2265. MNXR105488_e
   (9Z)-octadecenoate [cytosol] + H(+) [extracellular space] + ADP [extracellular space] + phosphate [extracellular space] ⇌ (9Z)-octadecenoate [extracellular space] + ATP [extracellular space] + H2O [extracellular space]

2266. MNXR123407_e
   H(+) [cytosol] + diphosphate [cytosol] + (9Z)-octadecenoyl-CoA [cytosol] + AMP [cytosol] ⇌ ATP [cytosol] + CoA [cytosol] + H(+) [extracellular space] + (9Z)-octadecenoate [extracellular space]

Subsystem: Transport